Pathway: Ribosome - Helicobacter pylori 2017
KEGG pathway hpq03010
Organism: Helicobacter pylori 2017 (Prokaryotes > Bacteria > Campylobacterota > Helicobacter)
Projected from a reference pathway through KEGG orthologs, so not all of it need apply to this organism.
Only part of this genome's gene assignments is listed here.
Class: Genetic Information Processing > Translation

## Genes
* hp2017_r3: 16S ribosomal RNA [K01977]
* hp2017_r2: 23S ribosomal RNA [K01980]
* hp2017_r1: 5S ribosomal RNA [K01985]
* hp2017_1157: 50S ribosomal protein L1 [K02863]
* rplM (hp2017_0090): large subunit ribosomal protein L13 [K02871]
* hp2017_1271: 50S ribosomal protein L16 [K02878]
* hp2017_1101: 50S ribosomal protein L19 [K02884]
* rplT (hp2017_0131): large subunit ribosomal protein L20 [K02887]
* rplU (hp2017_0304): large subunit ribosomal protein L21 [K02888]
* hp2017_1430: 50S ribosomal protein L25 [K02897]
* rpmA (hp2017_0305): large subunit ribosomal protein L27 [K02899]
* rpmB (hp2017_0470): large subunit ribosomal protein L28 [K02902]
* hp2017_1270: 50S ribosomal protein L29 [K02904]
* rpmE (hp2017_0534): large subunit ribosomal protein L31 [K02909]
* rpmF (hp2017_0204): large subunit ribosomal protein L32 [K02911]
* rpmI (hp2017_0130): large subunit ribosomal protein L35 [K02916]
* rplI (hp2017_0493): large subunit ribosomal protein L9 [K02939]
* hp2017_1153: 30S ribosomal protein S12 [K02950]
* rpsO (hp2017_0412): small subunit ribosomal protein S15 [K02956]
* rpsR (hp2017_1202): small subunit ribosomal protein S18 [K02963]
* hp2017_1274: 30S ribosomal protein S19 [K02965]
* rpsT (hp2017_0079): small subunit ribosomal protein S20 [K02968]
* rpsU (hp2017_0545): small subunit ribosomal protein S21 [K02970]
* hp2017_1253: 30S ribosomal protein S4 [K02986]
* hp2017_1261: 30S ribosomal protein S5 [K02988]
* rpsF (hp2017_1204): small subunit ribosomal protein S6 [K02990]
* rpsI (hp2017_0089): small subunit ribosomal protein S9 [K02996]
